One subsystem of SRR9219983.asm1 (Gibbons-Lab/2021_microbiome_course_data), a genome-scale metabolic model of an organism or community that the file does not name: 6 reactions and 5 genes.
The model file names no subsystems; reactions are grouped by the subsystem or pathway that their identifiers have in BiGG, VMH, KEGG or MetaCyc, so a group may be only a fragment of its pathway.

reaction | equation | compartment | EC | gene rule | PMID
Adenylate kinase (d form) | DAMP + DATP <-> 2 DADP | cytosol | - | k141_57_81 | -
ADPglucose diphosphatase | ADPglucose + H2O -> AMP + D-Glucose 1-phosphate + 2 H+ | cytosol | 3.6.1.13, 3.6.1.21, 3.6.1.9 | k141_43_70 | -
Adenylate kinase | CMP + CTP <-> 2 CDP | cytosol | - | k141_57_81 | -
Adenylate kinase | CTP + DCMP <-> CDP + DCDP | cytosol | - | k141_57_81 | -
Nucleoside-diphosphate kinase (ATP dIDP) | ATP + DIDP; 2'-deoxyinosine-5'-diphosphate(3-) <-> ADP + DITP(4-) | cytosol | 2.7.4.6 | k141_178_52 | -
Sulfate adenylyltransferase | ATP + H+ + Sulfate -> Adenosine 5'-phosphosulfate + Diphosphate | cytosol | 2.7.7.4 | k141_17_21 and k141_17_22 | -

Genes: k141_57_81, k141_43_70, k141_178_52, k141_17_21, k141_17_22

Subsystem: Nucleotides